Glycolysis/gluconeogenesis in Bacillus mojavensis RO-H-1 = KCTC3706
Subsystem of AGORA 1.03 Bacillus mojavensis RO-H-1 = KCTC3706, a genome-scale metabolic model of Bacillus mojavensis RO-H-1 = KCTC3706. It holds 36 reactions and 46 genes.

- Water + Salicin 6-phosphate => 2-(Hydroxymethyl)phenol + D-Glucose 6-phosphate in the cytosol. 6-phospho-beta-glucosidase (EC 3.2.1.86), encoded by g.206745.CDS.2214 or g.206745.CDS.1541 or g.206745.CDS.4115.
- D-Glucose 6-phosphate <=> beta-D-glucose 6-phosphate in the cytosol. alpha-D-Glucose 6-phosphate ketol-isomerase (EC 5.1.3.15, 5.3.1.9), encoded by g.206745.CDS.802.
- beta-D-glucose 6-phosphate <=> D-Fructose 6-phosphate in the cytosol. beta-D-Glucose 6-phosphate ketol-isomerase (EC 5.3.1.9), encoded by g.206745.CDS.802.
- ATP + D-Fructose 6-phosphate => ADP + D-Fructose 1,6-bisphosphate + proton in the cytosol. Phosphofructokinase (EC 2.7.1.11), encoded by 1051501.3.peg.4266.
- D-Fructose 1,6-bisphosphate <=> Dihydroxyacetone phosphate + Glyceraldehyde 3-phosphate in the cytosol. Fructose-Bisphosphate Aldolase (EC 4.1.2.13), encoded by 1051501.3.peg.821.
- Dihydroxyacetone phosphate <=> Glyceraldehyde 3-phosphate in the cytosol. Triose-Phosphate Isomerase (EC 5.3.1.1), encoded by 1051501.3.peg.455.
- Glyceraldehyde 3-phosphate + Nicotinamide adenine dinucleotide + hydrogenphosphate <=> 3-Phospho-D-glyceroyl phosphate + proton + Nicotinamide adenine dinucleotide - reduced in the cytosol. Glyceraldehyde-3-Phosphate Dehydrogenase (EC 1.2.1.12, 1.2.1.59), encoded by 1051501.3.peg.458.
- 3-Phospho-D-glyceroyl phosphate + Water => 3-Phospho-D-glycerate + proton + hydrogenphosphate in the cytosol. Acylphosphatase (EC 3.6.1.7), encoded by g.206745.CDS.2998.
- 3-Phospho-D-glycerate + ATP <=> 3-Phospho-D-glyceroyl phosphate + ADP in the cytosol. Phosphoglycerate Kinase (EC 2.7.2.3), encoded by 1051501.3.peg.456.
- 3-Phospho-D-glyceroyl phosphate <=> 2,3-bisphosphonato-D-glycerate(5-) + proton in the cytosol. Diphosphoglyceromutase (EC 5.4.2.4), encoded by g.206745.CDS.733.
- Glyceraldehyde 3-phosphate + Nicotinamide adenine dinucleotide phosphate + hydrogenphosphate <=> 3-Phospho-D-glyceroyl phosphate + proton + Nicotinamide adenine dinucleotide phosphate - reduced in the cytosol. D-Glyceraldehyde-3-phosphate:NADP+ oxidoreductase(phosphorylating), encoded by 1051501.3.peg.4246.
- D-Glycerate 2-phosphate <=> 3-Phospho-D-glycerate in the cytosol. Phosphoglycerate Mutase (EC 5.4.2.1, 5.4.2.11, 5.4.2.12), encoded by 1051501.3.peg.454.
- D-Fructose 1,6-bisphosphate + Water => D-Fructose 6-phosphate + hydrogenphosphate in the cytosol. Fructose-Bisphosphatase (EC 3.1.3.11), encoded by 1051501.3.peg.1163 or 1051501.3.peg.818.
- D-Glucose 6-phosphate <=> D-Fructose 6-phosphate in the cytosol. Glucose-6-Phosphate Isomerase (EC 5.3.1.9), encoded by 1051501.3.peg.173.
- beta D-Glucose 1-phosphate <=> beta-D-glucose 6-phosphate in the cytosol. phosphoglucomutase, encoded by g.206745.CDS.533 or g.206745.CDS.533.
- D-Glucose 1-phosphate <=> D-Glucose 6-phosphate in the cytosol. Phosphoglucomutase (EC 5.4.2.2, 5.4.2.5, 5.4.2.8), encoded by g.206745.CDS.533.
- Water + Salicin 6-phosphate => 2-(Hydroxymethyl)phenol + beta-D-glucose 6-phosphate in the cytosol. Salicin 6 phosphate glucohydrolase, encoded by (g.206745.CDS.2214 or g.206745.CDS.1541 or g.206745.CDS.4115) or (g.206745.CDS.1541 or g.206745.CDS.2214 or g.206745.CDS.4115).
- Arbutin 6-phosphate + Water => D-Glucose 6-phosphate + Hydroquinone in the cytosol. Arbutin 6-phosphate glucohydrolase (EC 3.2.1.86), encoded by g.206745.CDS.2214 or g.206745.CDS.1541 or g.206745.CDS.4115.
- Arbutin 6-phosphate + Water => beta-D-glucose 6-phosphate + Hydroquinone in the cytosol. Arbutin 6-phosphate glucohydrolase, encoded by (g.206745.CDS.1541 or g.206745.CDS.2214 or g.206745.CDS.4115) or (g.206745.CDS.4115 or g.206745.CDS.1541 or g.206745.CDS.2214).
- ethanol + Nicotinamide adenine dinucleotide <=> acetaldehyde + proton + Nicotinamide adenine dinucleotide - reduced in the cytosol. alcohol dehydrogenase (ethanol) (EC 1.1.1.1, 1.1.1.71), encoded by (g.206745.CDS.2708 or g.206745.CDS.3819 or g.206745.CDS.1933) or (g.206745.CDS.2708 or g.206745.CDS.3819 or g.206745.CDS.1933).
- acetaldehyde + Water + Nicotinamide adenine dinucleotide => acetate + 2 proton + Nicotinamide adenine dinucleotide - reduced in the cytosol. Aldehyde Dehydrogenase (Acetaldehyde, NAD) (EC 1.2.1.3, 1.2.1.5), encoded by g.206745.CDS.2762 or g.206745.CDS.1473 or g.206745.CDS.440 or g.206745.CDS.2825.
- acetate + ATP + Coenzyme A => Acetyl-CoA + AMP + Diphosphate in the cytosol. Acetyl Coenzyme A Synthetase (EC 6.2.1.1), encoded by g.206745.CDS.3536.
- S-Acetyldihydrolipoamide + Coenzyme A <=> Acetyl-CoA + dihydrolipoamide in the cytosol. pyruvate dehydrogenase (dihydrolipoamide) reversible (EC 2.3.1.12, 2.3.1.168), encoded by g.206745.CDS.1478 or g.206745.CDS.2624.
- dihydrolipoamide + Nicotinamide adenine dinucleotide => proton + lipoamide + Nicotinamide adenine dinucleotide - reduced in the cytosol. pyruvate dehydrogenase (dihydrolipoamide dehydrogenase), encoded by g.206745.CDS.3761 or g.206745.CDS.1304 or g.206745.CDS.2529.
- proton + lipoamide + pyruvate => S-Acetyldihydrolipoamide + carbon dioxide in the cytosol. pyruvate dehydrogenase (lipoamide) (EC 1.2.4.1), no gene assigned.
- 6-Phospho-beta-D-glucosyl-(1,4)-D-glucose + Water => D-Glucose 6-phosphate + D-glucose in the cytosol. 6-phospho-beta-glucosidase, encoded by (g.206745.CDS.4115 or g.206745.CDS.1541 or g.206745.CDS.2214) or (g.206745.CDS.1541 or g.206745.CDS.2214 or g.206745.CDS.4115).
- ATP + D-glucose => ADP + D-Glucose 6-phosphate + proton in the cytosol. Hexokinase (D-Glucose:ATP) (EC 2.7.1.1, 2.7.1.2), encoded by 1051501.3.peg.3872.
- D-Glycerate 2-phosphate <=> Water + Phosphoenolpyruvate in the cytosol. Enolase (EC 4.2.1.11), encoded by 1051501.3.peg.453.
- ADP + proton + Phosphoenolpyruvate => ATP + pyruvate in the cytosol. Pyruvate Kinase (EC 2.7.1.40), encoded by g.206745.CDS.3197.
- (S)-lactate + Nicotinamide adenine dinucleotide <=> proton + Nicotinamide adenine dinucleotide - reduced + pyruvate in the cytosol. L-Lactate Dehydrogenase (EC 1.1.1.27), encoded by g.206745.CDS.4084 or g.206745.CDS.4084.
- ATP + Water + pyruvate => AMP + 2 proton + Phosphoenolpyruvate + hydrogenphosphate in the cytosol. phosphoenolpyruvate synthase (EC 2.7.9.2), encoded by g.206745.CDS.442 or g.206745.CDS.2774.
- ATP + D-Fructose 1-phosphate => ADP + D-Fructose 1,6-bisphosphate + proton in the cytosol. fructose-1-phosphate kinase (EC 2.7.1.56), encoded by 1051501.3.peg.2856.
- ATP + D-Glucose 1-phosphate + proton => ADP alpha-D-glucoside(2-) + Diphosphate in the cytosol. glucose-1-phosphate adenylyltransferase (EC 2.7.7.27), encoded by g.206745.CDS.3747 and g.206745.CDS.3613.
- ATP + beta D-glucose => ADP + beta-D-glucose 6-phosphate + proton in the cytosol. ATPD-glucose 6-phosphotransferase, encoded by g.206745.CDS.3076.
- GTP + Oxaloacetate => carbon dioxide + GDP + Phosphoenolpyruvate in the cytosol. Phosphoenolpyruvate Carboxykinase (GTP), encoded by g.206745.CDS.1068.
- ATP + D-Tagatose 6-phosphate => ADP + proton + D-Tagatose 1,6-biphosphate in the cytosol. Phosphofructokinase (EC 2.7.1.11, 2.7.1.144, 2.7.1.56), encoded by (g.206745.CDS.1307 and g.206745.CDS.1307) or g.206745.CDS.3629 or (g.206745.CDS.813 or g.206745.CDS.644) or g.206745.CDS.2209.